Model Exported from COBRA Toolbox (emilpaulitz/PCM): Histidine metabolism
Organism: an organism or community that the file does not name
12 reactions and 10 genes.

- Diphosphate, Pyrophosphate + 1-(5-Phospho-D-ribosyl)-ATP ⇌ Adenosine 5-triphosphate + 6 H+, proton + 5-Phosphoribosyl 1-pyrophosphate in the chloroplast. 1-(5-phospho-D-ribosyl)-ATP:diphosphate phospho-alpha-D-ribosyl-transferase (EC 2.4.2.17), encoded by LOC4331530.
- NAD+ + L-histidinol ⇌ NADH + H+, proton + L-histidinal in the chloroplast. L-histidinol:NAD+ oxidoreductase (EC 1.1.1.23), encoded by LOC4324282 or lcl_NC_029256.1_prot_XP_015618412.1_1252.
- alpha-Ketoglutarate, 2-Oxoglutarate + H+, proton + L-Histidinol phosphate ⇌ Glutamate + 3-(Imidazol-4-yl)-2-oxopropyl phosphate in the chloroplast. 5-Amino-2-oxopentanoate:2-oxoglutarate aminotransferase (EC 2.6.1.9), no gene assigned.
- H2O, water + NAD+ + L-histidinal → NADH + H+, proton + L-Histidine in the chloroplast. L-histidinal:NAD+ oxidoreductase (EC 1.1.1.23), encoded by LOC4324282 or lcl_NC_029256.1_prot_XP_015618412.1_1252.
- S-Adenosylmethionine + L-Histidine → Adenosylhomocysteine + H+, proton + N(pi)-Methyl-L-histidine in the chloroplast. S-adenosyl-L-methionine:L-histidine N-methyltransferase (EC 2.1.1.-), encoded by lcl_NC_029267.1_prot_XP_015619521.1_2337 or lcl_NC_029267.1_prot_XP_015619522.1_2336. Imported from aragem model, gpr from Uniprot
- L-Histidine → CO2, carbon dioxide + Histamine in the chloroplast. L-histidine carboxy-lyase (histamine-forming) (EC 4.1.1.22), encoded by Potri.002G069800 or Potri.005G190500. Evidence and GPR from Uniprot or BRENDA
- H2O, water + L-Histidinol phosphate → Orthophosphate + 2 H+, proton + L-histidinol in the chloroplast. L-histidinol-phosphate phosphohydrolase (EC 3.1.3.15), no gene assigned.
- D-erythro-1-(Imidazol-4-yl)glycerol 3-phosphate → H2O, water + 3-(Imidazol-4-yl)-2-oxopropyl phosphate in the chloroplast. D-erythro-1-(Imidazol-4-yl)glycerol 3-phosphate hydro-lyase (EC 4.2.1.19), encoded by LOC4337007 or lcl_NC_029259.1_prot_XP_015634974.1_2984.
- H2O, water + 1-(5-Phospho-D-ribosyl)-ATP → Diphosphate, Pyrophosphate + 3 H+, proton + Phosphoribosyl-AMP in the chloroplast. Phosphoribosyl-ATP pyrophosphohydrolase (EC 3.6.1.31), no gene assigned.
- H2O, water + Phosphoribosyl-AMP → 5-(5-Phospho-D-ribosylaminoformimino)-1-(5-phosphoribosyl)-imidazole-4-carboxamide in the chloroplast. 1-(5-phospho-D-ribosyl)-AMP 1,6-hydrolase (EC 3.5.4.19), no gene assigned.
- 5-(5-Phospho-D-ribosylaminoformimino)-1-(5-phosphoribosyl)-imidazole-4-carboxamide → N-(5'-Phospho-D-1'-ribulosylformimino)-5-amino-1-(5''-phospho-D-ribosyl)-4-imidazolecarboxamide in the chloroplast. N-(5'-phospho-D-ribosylformimino)-5-amino-1- (5''-phospho-D-ribosyl)-4-imidazolecarboxamide ketol-isomerase; (EC 5.3.1.16), encoded by LOC9270806.
- Glutamine + N-(5'-Phospho-D-1'-ribulosylformimino)-5-amino-1-(5''-phospho-D-ribosyl)-4-imidazolecarboxamide → Glutamate + 3 H+, proton + D-erythro-1-(Imidazol-4-yl)glycerol 3-phosphate + 5-amino-1-(5-phospho-D-ribosyl)imidazole-4-carboxamide in the chloroplast. 5-[(5-phospho-1-deoxy-D-ribulos-1-ylamino)methylideneamino]-1-(5-phospho-beta-D-ribosyl)imidazole-4-carboxamide D-erythro-1-(imidazol-4-yl)glycerol 3-phosphate-lyase (L-glutamine-hydrolysing; 5-amino-1-(5-phospho-beta-D-ribosyl)imidazole-4-carboxamide-forming) (EC 4.3.2.10), no gene assigned.

Genes: LOC4331530, LOC4324282, lcl_NC_029256.1_prot_XP_015618412.1_1252, LOC4337007, lcl_NC_029259.1_prot_XP_015634974.1_2984, LOC9270806, lcl_NC_029267.1_prot_XP_015619521.1_2337, lcl_NC_029267.1_prot_XP_015619522.1_2336, Potri.002G069800, Potri.005G190500